Cardiolipin Biosynthesis CL(14:1(9Z)/18:2(9Z,12Z)/20:4(8Z,11Z,14Z,17Z)/22:1(13Z)) (SMP0097576, PW098599)

Organism: Drosophila melanogaster
Category: Metabolite Pathway / Metabolic

Reactions and transport
1. NADH + Dihydroxyacetone phosphate + Hydrogen Ion => NAD + Glycerol 3-phosphate; catalysed by Glycerol-3-phosphate dehydrogenase [NAD(+)], cytoplasmic (Gpdh)
2. Myristoleoyl-CoA + Glycerol 3-phosphate => Coenzyme A + LPA(14:1(9Z)/0:0); catalysed by BcDNA.GH07066 (mino)
3. Linoleoyl-CoA + LPA(14:1(9Z)/0:0) => Coenzyme A + PA(14:1(9Z)/18:2(9Z,12Z)); catalysed by 1-acyl-sn-glycerol-3-phosphate acyltransferase (Agpat1)
4. Transport: PA(14:1(9Z)/18:2(9Z,12Z)) [Mitochondrial Outer Membrane] => PA(14:1(9Z)/18:2(9Z,12Z)) [Mitochondrial Inner Membrane]
5. Cytidine triphosphate + PA(14:1(9Z)/18:2(9Z,12Z)) => CDP-DG(14:1(9Z)/18:2(9Z,12Z)) + Pyrophosphate; catalysed by Phosphatidate cytidylyltransferase (CdsA-RA); EC 2.7.7.41
6. CDP-DG(14:1(9Z)/18:2(9Z,12Z)) + Glycerol 3-phosphate => Cytidine monophosphate + PGP(14:1(9Z)/18:2(9Z,12Z)); catalysed by CDP-diacylglycerol--glycerol-3-phosphate 3-phosphatidyltransferase (PL D); EC 2.7.8.5
7. Water + PGP(14:1(9Z)/18:2(9Z,12Z)) => PG(14:1(9Z)/18:2(9Z,12Z)) + Phosphate; catalysed by Phosphatidylglycerophosphatase and protein-tyrosine phosphatase 1 (PTPMT1)
8. CDP-DG(20:4(8Z,11Z,14Z,17Z)/22:1(13Z)) + PG(14:1(9Z)/18:2(9Z,12Z)) => Cytidine monophosphate + CL(14:1(9Z)/18:2(9Z,12Z)/20:4(8Z,11Z,14Z,17Z)/22:1(13Z)); catalysed by Probable cardiolipin synthase (CMP-forming) (CLS)

Linked pathways
Glycolysis via Dihydroxyacetone phosphate

Proteins
Phosphatidate cytidylyltransferase (CdsA-RA, B6IDT4); BcDNA.GH07066 (mino, Q9Y137); 1-acyl-sn-glycerol-3-phosphate acyltransferase (Agpat1, Q9VYJ4); Glycerol-3-phosphate dehydrogenase [NAD(+)], cytoplasmic (Gpdh, Q9VML0); CDP-diacylglycerol--glycerol-3-phosphate 3-phosphatidyltransferase (PL D, Q9VE36); Phosphatidylglycerophosphatase and protein-tyrosine phosphatase 1 (PTPMT1, Q9VCI6); Probable cardiolipin synthase (CMP-forming) (CLS, Q9VBN4)

Metabolites
CDP-DG(14:1(9Z)/18:2(9Z,12Z)); CDP-DG(20:4(8Z,11Z,14Z,17Z)/22:1(13Z)); CL(14:1(9Z)/18:2(9Z,12Z)/20:4(8Z,11Z,14Z,17Z)/22:1(13Z)); Coenzyme A; Cytidine monophosphate; Cytidine triphosphate; Dihydroxyacetone phosphate; Glycerol 3-phosphate; Hydrogen Ion; LPA(14:1(9Z)/0:0); Linoleoyl-CoA; Myristoleoyl-CoA; NAD; NADH; PA(14:1(9Z)/18:2(9Z,12Z)); PG(14:1(9Z)/18:2(9Z,12Z)); PGP(14:1(9Z)/18:2(9Z,12Z)); Phosphate; Pyrophosphate; Water

Summary
Cardiolipin (CL) is an important component of the inner mitochondrial membrane where it constitutes about 20% of the total lipid composition. It is essential for the optimal function of numerous enzymes that are involved in mitochondrial energy metabolism (Wikipedia). Cardiolipin biosynthesis occurs mainly in the mitochondria, but there also exists an alternative synthesis route for CDP-diacylglycerol that takes place in the endoplasmic reticulum. This second route may supplement this pathway. All membrane-localized enzymes are coloured dark green in the image. First, dihydroxyacetone phosphate (or glycerone phosphate) from glycolysis is used by the cytosolic enzyme glycerol-3-phosphate dehydrogenase [NAD(+)] to synthesize sn-glycerol 3-phosphate. Second, the mitochondrial outer membrane enzyme glycerol-3-phosphate acyltransferase esterifies an acyl-group to the sn-1 position of sn-glycerol 3-phosphate to form 1-acyl-sn-glycerol 3-phosphate (lysophosphatidic acid or LPA). Third, the enzyme 1-acyl-sn-glycerol-3-phosphate acyltransferase converts LPA into phosphatidic acid (PA or 1,2-diacyl-sn-glycerol 3-phosphate) by esterifying an acyl-group to the sn-2 position of the glycerol backbone. PA is then transferred to the inner mitochondrial membrane to continue cardiolipin synthesis. Fourth, magnesium-dependent phosphatidate cytidylyltransferase catalyzes the conversion of PA into CDP-diacylglycerol. Fifth, CDP-diacylglycerol--glycerol-3-phosphate 3-phosphatidyltransferase synthesizes phosphatidylglycerophosphate (PGP). Sixth, phosphatidylglycerophosphatase and protein-tyrosine phosphatase dephosphorylates PGP to form phosphatidylglycerol (PG). Last, cardiolipin synthase catalyzes the synthesis of cardiolipin by transferring a phosphatidyl group from a second CDP-diacylglycerol to PG. It requires a divalent metal cation cofactor.

References
PMID 21676256, PMID 22409430, PMID 21985965, PMID 10731132, PMID 12537568, PMID 12537572